One subsystem of AGORA2 Escherichia coli BCE002 MS12, a genome-scale metabolic model of Escherichia coli BCE002 MS12, version 2.01: 1155 reactions (part 4 of 5).

690. beta-glucuronidase reaction product export Isosorbide 5-Mononitrate, periplasmatic
   Isosorbide 5-Mononitrate [cytosol] → Isosorbide 5-Mononitrate [periplasm]

691. Isosorbide 5-Mononitrate  diffusion extracellular to periplasm
   Isosorbide 5-Mononitrate [extracellular space] ⇌ Isosorbide 5-Mononitrate [periplasm]

692. Ketoprofen Glucuronide diffusion extracellular to periplasm
   Ketoprofen Glucuronide [extracellular space] ⇌ Ketoprofen Glucuronide [periplasm]

693. Glucuronate transport in via proton symport Ketoprofen Glucuronide, periplasmatic
   H+ [periplasm] + Ketoprofen Glucuronide [periplasm] → H+ [cytosol] + Ketoprofen Glucuronide [cytosol]

694. beta-glucuronidase reaction product export Ketoprofen (2-(3-Benzoylphenyl)Propionic Acid), periplasmatic
   Ketoprofen (2-(3-Benzoylphenyl)Propionic Acid) [cytosol] → Ketoprofen (2-(3-Benzoylphenyl)Propionic Acid) [periplasm]

695. Ketoprofen (2-(3-Benzoylphenyl)Propionic Acid) diffusion extracellular to periplasm
   Ketoprofen (2-(3-Benzoylphenyl)Propionic Acid) [extracellular space] ⇌ Ketoprofen (2-(3-Benzoylphenyl)Propionic Acid) [periplasm]

696. potassium diffusion extracellular to periplasm
   potassium [extracellular space] ⇌ potassium [periplasm]

697. potassium transport via uniport reversible (facilitated diffusion), periplasmatic
   potassium [periplasm] ⇌ potassium [cytosol]

698. potassium proton antiporter irreversible, periplasmatic
   H+ [periplasm] + potassium [cytosol] → H+ [cytosol] + potassium [periplasm]

699. Lactulose diffusion extracellular to periplasm
   Lactulose [extracellular space] ⇌ Lactulose [periplasm]

700. Lactulose transport via proton symport, periplasmatic
   H+ [periplasm] + Lactulose [periplasm] ⇌ H+ [cytosol] + Lactulose [cytosol]

701. D-lactate diffusion extracellular to periplasm
   D-lactate [extracellular space] ⇌ D-lactate [periplasm]

702. D-Lactate Transport via Proton Symport, periplasmatic
   H+ [periplasm] + D-lactate [periplasm] ⇌ H+ [cytosol] + D-lactate [cytosol]

703. L-lactate diffusion extracellular to periplasm
   L-lactate [extracellular space] ⇌ L-lactate [periplasm]

704. L-Lactate Reversible Transport via Proton Symport, periplasmatic
   H+ [periplasm] + L-lactate [periplasm] ⇌ H+ [cytosol] + L-lactate [cytosol]

705. Lactose diffusion extracellular to periplasm
   Lactose [extracellular space] ⇌ Lactose [periplasm]

706. lactose transport via ABC system (import), periplasmatic
   ATP [cytosol] + H2O [cytosol] + Lactose [periplasm] → ADP [cytosol] + H+ [cytosol] + Lactose [cytosol] + phosphate [cytosol]

707. Lactose transport via proton symport, periplasmatic
   H+ [periplasm] + Lactose [periplasm] ⇌ H+ [cytosol] + Lactose [cytosol]

708. L-cysteate(1-) diffusion extracellular to periplasm
   L-cysteate(1-) [extracellular space] ⇌ L-cysteate(1-) [periplasm]

709. L-cysteate transport via ABC system, periplasmatic
   L-cysteate(1-) [periplasm] + ATP [cytosol] + H2O [cytosol] → L-cysteate(1-) [cytosol] + ADP [cytosol] + H+ [cytosol] + phosphate [cytosol]

710. L-leucine diffusion extracellular to periplasm
   L-leucine [extracellular space] ⇌ L-leucine [periplasm]

711. L-leucine transport via ABC system, periplasmatic
   ATP [cytosol] + H2O [cytosol] + L-leucine [periplasm] → ADP [cytosol] + H+ [cytosol] + L-leucine [cytosol] + phosphate [cytosol]

712. L-leucine reversible transport via proton symport, periplasmatic
   H+ [periplasm] + L-leucine [periplasm] ⇌ H+ [cytosol] + L-leucine [cytosol]

713. beta-glucuronidase reaction product export Losartan-E3174/ losartan-M6, periplasmatic
   Losartan-E3174/ losartan-M6 [cytosol] → Losartan-E3174/ losartan-M6 [periplasm]

714. Losartan-E3174/ losartan-M6 diffusion extracellular to periplasm
   Losartan-E3174/ losartan-M6 [extracellular space] ⇌ Losartan-E3174/ losartan-M6 [periplasm]

715. Losartan-N1-glucuronide diffusion extracellular to periplasm
   Losartan-N1-glucuronide [extracellular space] ⇌ Losartan-N1-glucuronide [periplasm]

716. Glucuronate transport in via proton symport Losartan-N1-glucuronide, periplasmatic
   H+ [periplasm] + Losartan-N1-glucuronide [periplasm] → H+ [cytosol] + Losartan-N1-glucuronide [cytosol]

717. Losartan-M4 (glucuronide derivative) diffusion extracellular to periplasm
   Losartan-M4 (glucuronide derivative) [extracellular space] ⇌ Losartan-M4 (glucuronide derivative) [periplasm]

718. Glucuronate transport in via proton symport Losartan-M4 (glucuronide derivative), periplasmatic
   H+ [periplasm] + Losartan-M4 (glucuronide derivative) [periplasm] → H+ [cytosol] + Losartan-M4 (glucuronide derivative) [cytosol]

719. Losartan-N2-glucuronide / Losartan-M7 diffusion extracellular to periplasm
   Losartan-N2-glucuronide / Losartan-M7 [extracellular space] ⇌ Losartan-N2-glucuronide / Losartan-M7 [periplasm]

720. Glucuronate transport in via proton symport Losartan-N2-glucuronide / Losartan-M7, periplasmatic
   H+ [periplasm] + Losartan-N2-glucuronide / Losartan-M7 [periplasm] → H+ [cytosol] + Losartan-N2-glucuronide / Losartan-M7 [cytosol]

721. beta-glucuronidase reaction product export Losartan, periplasmatic
   Losartan [cytosol] → Losartan [periplasm]

722. Losartan diffusion extracellular to periplasm
   Losartan [extracellular space] ⇌ Losartan [periplasm]

723. Glycodeoxycholic Acid diffusion extracellular to periplasm
   Glycodeoxycholic Acid [extracellular space] ⇌ Glycodeoxycholic Acid [periplasm]

724. Maltohexaose diffusion extracellular to periplasm
   Maltohexaose [extracellular space] ⇌ Maltohexaose [periplasm]

725. maltohexaose transport via ABC system, periplasmatic
   ATP [cytosol] + H2O [cytosol] + Maltohexaose [periplasm] → ADP [cytosol] + H+ [cytosol] + Maltohexaose [cytosol] + phosphate [cytosol]

726. maltotriose diffusion extracellular to periplasm
   maltotriose [extracellular space] ⇌ maltotriose [periplasm]

727. Maltotriose transport via ABC system, periplasmatic, EC 3.6.3
   ATP [cytosol] + H2O [cytosol] + maltotriose [periplasm] → ADP [cytosol] + H+ [cytosol] + maltotriose [cytosol] + phosphate [cytosol]

728. Maltose diffusion extracellular to periplasm
   Maltose [extracellular space] ⇌ Maltose [periplasm]

729. maltose transport via ABC system, periplasmatic, EC 3.6.3.19
   ATP [cytosol] + H2O [cytosol] + Maltose [periplasm] → ADP [cytosol] + H+ [cytosol] + Maltose [cytosol] + phosphate [cytosol]

730. maltose transport via PEP:Pyr PTS, periplasmatic
   Maltose [periplasm] + Phosphoenolpyruvate [cytosol] → Maltose 6-phosphate [cytosol] + Pyruvate [cytosol]

731. (S)-malate(2-) diffusion extracellular to periplasm
   L-malate [extracellular space] ⇌ L-malate [periplasm]

732. Malate transport via proton symport (2 H), periplasmatic
   2 H+ [periplasm] + L-malate [periplasm] → 2 H+ [cytosol] + L-malate [cytosol]

733. L-malate reversible transport via proton symport, periplasmatic
   H+ [periplasm] + L-malate [periplasm] ⇌ H+ [cytosol] + L-malate [cytosol]

734. D-Mannose 6-phosphate diffusion extracellular to periplasm
   D-Mannose 6-phosphate [extracellular space] ⇌ D-Mannose 6-phosphate [periplasm]

735. Mannose-6-phosphate transport via phosphate antiport, periplasmatic
   D-Mannose 6-phosphate [periplasm] + 2 phosphate [cytosol] → D-Mannose 6-phosphate [cytosol] + 2 phosphate [periplasm]

736. mannotriose (beta-1,4) diffusion extracellular to periplasm
   mannotriose (beta-1,4) [extracellular space] ⇌ mannotriose (beta-1,4) [periplasm]

737. mannotriose transport via ABC transporter, periplasmatic
   ATP [cytosol] + H2O [cytosol] + mannotriose (beta-1,4) [periplasm] → ADP [cytosol] + H+ [cytosol] + mannotriose (beta-1,4) [cytosol] + phosphate [cytosol]

738. D-Mannose diffusion extracellular to periplasm
   D-Mannose [extracellular space] ⇌ D-Mannose [periplasm]

739. mannose transport via ABC transporter, periplasmatic
   ATP [cytosol] + H2O [cytosol] + D-Mannose [periplasm] → ADP [cytosol] + H+ [cytosol] + D-Mannose [cytosol] + phosphate [cytosol]

740. D-mannose transport via PEP:Pyr PTS, periplasmatic
   D-Mannose [periplasm] + Phosphoenolpyruvate [cytosol] → D-Mannose 6-phosphate [cytosol] + Pyruvate [cytosol]

741. Midazolam-Glucuronide diffusion extracellular to periplasm
   Midazolam-Glucuronide [extracellular space] ⇌ Midazolam-Glucuronide [periplasm]

742. Glucuronate transport in via proton symport Midazolam-glucuronide, periplasmatic
   H+ [periplasm] + Midazolam-Glucuronide [periplasm] → H+ [cytosol] + Midazolam-Glucuronide [cytosol]

743. Midazolam Glucuronide diffusion extracellular to periplasm
   Midazolam Glucuronide [extracellular space] ⇌ Midazolam Glucuronide [periplasm]

744. Glucuronate transport in via proton symport Midazolam Glucuronide, periplasmatic
   H+ [periplasm] + Midazolam Glucuronide [periplasm] → H+ [cytosol] + Midazolam Glucuronide [cytosol]

745. beta-glucuronidase reaction product export Midazolam, periplasmatic
   Midazolam [cytosol] → Midazolam [periplasm]

746. Midazolam diffusion extracellular to periplasm
   Midazolam [extracellular space] ⇌ Midazolam [periplasm]

747. Melibiose diffusion extracellular to periplasm
   Melibiose [extracellular space] ⇌ Melibiose [periplasm]

748. Melibiose transport in via symport, reversible, periplasmatic
   H+ [periplasm] + Melibiose [periplasm] ⇌ H+ [cytosol] + Melibiose [cytosol]

749. methanol diffusion extracellular to periplasm
   methanol [extracellular space] ⇌ methanol [periplasm]

750. Methanol Diffusion, periplasmatic
   methanol [periplasm] ⇌ methanol [cytosol]

751. L-methionyl-L-alanine diffusion extracellular to periplasm
   L-methionyl-L-alanine [extracellular space] ⇌ L-methionyl-L-alanine [periplasm]

752. L-methionyl-L-alanine transport via ABC system, periplasmatic
   ATP [cytosol] + H2O [cytosol] + L-methionyl-L-alanine [periplasm] → ADP [cytosol] + H+ [cytosol] + L-methionyl-L-alanine [cytosol] + phosphate [cytosol]

753. L-methionine-R-sulfoxide diffusion extracellular to periplasm
   L-methionine-R-sulfoxide [extracellular space] ⇌ L-methionine-R-sulfoxide [periplasm]

754. L-methionine R-oxide transport via ABC system, periplasmatic
   ATP [cytosol] + H2O [cytosol] + L-methionine-R-sulfoxide [periplasm] → ADP [cytosol] + H+ [cytosol] + L-methionine-R-sulfoxide [cytosol] + phosphate [cytosol]

755. L-Methionine Sulfoxide diffusion extracellular to periplasm
   L-Methionine Sulfoxide [extracellular space] ⇌ L-Methionine Sulfoxide [periplasm]

756. L-methionine S-oxide transport via ABC system, periplasmatic
   ATP [cytosol] + H2O [cytosol] + L-Methionine Sulfoxide [periplasm] → ADP [cytosol] + H+ [cytosol] + L-Methionine Sulfoxide [cytosol] + phosphate [cytosol]

757. D-Methionine diffusion extracellular to periplasm
   D-Methionine [extracellular space] ⇌ D-Methionine [periplasm]

758. D-methionine transport via ABC system, periplasmatic
   ATP [cytosol] + H2O [cytosol] + D-Methionine [periplasm] → ADP [cytosol] + H+ [cytosol] + D-Methionine [cytosol] + phosphate [cytosol]

759. L-methionine diffusion extracellular to periplasm
   L-methionine [extracellular space] ⇌ L-methionine [periplasm]

760. magnesium diffusion extracellular to periplasm
   magnesium [extracellular space] ⇌ magnesium [periplasm]

761. magnesium transport via ABC system, periplasmatic
   ATP [cytosol] + H2O [cytosol] + magnesium [periplasm] → ADP [cytosol] + H+ [cytosol] + magnesium [cytosol] + phosphate [cytosol]

762. magnesium transport in/out via permease (no H+), periplasmatic
   magnesium [cytosol] ⇌ magnesium [periplasm]

763. Misonidazole Glucuronide diffusion extracellular to periplasm
   Misonidazole Glucuronide [extracellular space] ⇌ Misonidazole Glucuronide [periplasm]

764. Glucuronate transport in via proton symport Misonidazole Glucuronide, periplasmatic
   H+ [periplasm] + Misonidazole Glucuronide [periplasm] → H+ [cytosol] + Misonidazole Glucuronide [cytosol]

765. beta-glucuronidase reaction product export Misonidazole, periplasmatic
   Misonidazole [cytosol] → Misonidazole [periplasm]

766. Misonidazole diffusion extracellular to periplasm
   Misonidazole [extracellular space] ⇌ Misonidazole [periplasm]

767. Menaquinone Secretion/ Uptake (Menaquinone 8), periplasmatic
   Menaquinone 8 [cytosol] ⇌ Menaquinone 8 [periplasm]

768. Menaquinone 8 diffusion extracellular to periplasm
   Menaquinone 8 [extracellular space] ⇌ Menaquinone 8 [periplasm]

769. Mn2+ diffusion extracellular to periplasm
   Mn2+ [extracellular space] ⇌ Mn2+ [periplasm]

770. manganese transport in via proton symport, periplasmatic
   H+ [periplasm] + Mn2+ [periplasm] → H+ [cytosol] + Mn2+ [cytosol]

771. D-Mannitol diffusion extracellular to periplasm
   D-Mannitol [extracellular space] ⇌ D-Mannitol [periplasm]

772. mannitol transport via PEP:Pyr PTS, periplasmatic
   D-Mannitol [periplasm] + Phosphoenolpyruvate [cytosol] → D-Mannitol 1-phosphate [cytosol] + Pyruvate [cytosol]

773. 3-(n-Morpholino)Propanesulfonic Acid diffusion extracellular to periplasm
   3-(n-Morpholino)Propanesulfonic Acid [extracellular space] ⇌ 3-(n-Morpholino)Propanesulfonic Acid [periplasm]

774. MOPS transport via ABC system, periplasmatic
   ATP [cytosol] + H2O [cytosol] + 3-(n-Morpholino)Propanesulfonic Acid [periplasm] → ADP [cytosol] + H+ [cytosol] + 3-(n-Morpholino)Propanesulfonic Acid [cytosol] + phosphate [cytosol]

775. Menaquinone 7 secretion, periplasmatic
   Menaquinone 7 [cytosol] → Menaquinone 7 [periplasm]

776. Menaquinone 7 diffusion extracellular to periplasm
   Menaquinone 7 [extracellular space] ⇌ Menaquinone 7 [periplasm]

777. Morphine 3-Glucuronide diffusion extracellular to periplasm
   Morphine 3-Glucuronide [extracellular space] ⇌ Morphine 3-Glucuronide [periplasm]

778. Glucuronate transport in via proton symport Morphine 3-Glucuronide, periplasmatic
   H+ [periplasm] + Morphine 3-Glucuronide [periplasm] → H+ [cytosol] + Morphine 3-Glucuronide [cytosol]

779. Morphine 6-Glucuronide diffusion extracellular to periplasm
   Morphine 6-Glucuronide [extracellular space] ⇌ Morphine 6-Glucuronide [periplasm]

780. Glucuronate transport in via proton symport Morphine 6-Glucuronide, periplasmatic
   H+ [periplasm] + Morphine 6-Glucuronide [periplasm] → H+ [cytosol] + Morphine 6-Glucuronide [cytosol]

781. beta-glucuronidase reaction product export Morphine, periplasmatic
   Morphine [cytosol] → Morphine [periplasm]

782. Morphine diffusion extracellular to periplasm
   Morphine [extracellular space] ⇌ Morphine [periplasm]

783. methanesulfonate diffusion extracellular to periplasm
   methanesulfonate [extracellular space] ⇌ methanesulfonate [periplasm]

784. methanesulfonate transport via ABC system (periplasm), periplasmatic
   ATP [cytosol] + H2O [cytosol] + methanesulfonate [periplasm] → ADP [cytosol] + H+ [cytosol] + methanesulfonate [cytosol] + phosphate [cytosol]

785. Transport of Thf, Extracellular , periplasmatic
   5-Methyltetrahydrofolate [cytosol] → 5-Methyltetrahydrofolate [periplasm]

786. Metronidazole Beta-D-Glucuronide diffusion extracellular to periplasm
   Metronidazole Beta-D-Glucuronide [extracellular space] ⇌ Metronidazole Beta-D-Glucuronide [periplasm]

787. Glucuronate transport in via proton symport Metronidazole Beta-D-Glucuronide, periplasmatic
   H+ [periplasm] + Metronidazole Beta-D-Glucuronide [periplasm] → H+ [cytosol] + Metronidazole Beta-D-Glucuronide [cytosol]

788. beta-glucuronidase reaction product export Metronidazole, periplasmatic
   Metronidazole [cytosol] → Metronidazole [periplasm]

789. Metronidazole diffusion extracellular to periplasm
   Metronidazole [extracellular space] ⇌ Metronidazole [periplasm]

790. Sodium diffusion extracellular to periplasm
   Sodium [extracellular space] ⇌ Sodium [periplasm]

791. Nicotinic acid transport by proton symport reversible, periplasmatic
   H+ [cytosol] + Nicotinate [cytosol] ⇌ H+ [periplasm] + Nicotinate [periplasm]

792. Nicotinate diffusion extracellular to periplasm
   Nicotinate [extracellular space] ⇌ Nicotinate [periplasm]

793. Sodium Proton Antiporter (H:Na Is 1:1), periplasmatic
   H+ [periplasm] + Sodium [cytosol] ⇌ H+ [cytosol] + Sodium [periplasm]

794. Nicotinamide transport by proton symport reversible, periplasmatic
   H+ [cytosol] + Nicotinamide [cytosol] ⇌ H+ [periplasm] + Nicotinamide [periplasm]

795. Nicotinamide diffusion extracellular to periplasm
   Nicotinamide [extracellular space] ⇌ Nicotinamide [periplasm]

796. Nitrosochloramphenicol diffusion extracellular to periplasm
   Nitrosochloramphenicol [extracellular space] ⇌ Nitrosochloramphenicol [periplasm]

797. Transport of Ammonium ion, periplasmatic
   Ammonium [periplasm] ⇌ Ammonium [cytosol]

798. Ammonium diffusion extracellular to periplasm
   Ammonium [extracellular space] ⇌ Ammonium [periplasm]

799. NMN diffusion extracellular to periplasm
   NMN [extracellular space] ⇌ NMN [periplasm]

800. NMN permease, periplasmatic
   NMN [periplasm] → NMN [cytosol]

801. Nitrite diffusion extracellular to periplasm
   Nitrite [extracellular space] ⇌ Nitrite [periplasm]

802. nitrite transport in via proton symport, irreversible, periplasmatic
   H+ [periplasm] + Nitrite [periplasm] → H+ [cytosol] + Nitrite [cytosol]

803. nitrate transport in via nitrite antiport, periplasmatic
   Nitrite [cytosol] + Nitrate [periplasm] → Nitrite [periplasm] + Nitrate [cytosol]

804. Nitrate diffusion extracellular to periplasm
   Nitrate [extracellular space] ⇌ Nitrate [periplasm]

805. nitrate transport via ABC system, periplasmatic, EC 3.6.3.26
   ATP [cytosol] + H2O [cytosol] + Nitrate [periplasm] → ADP [cytosol] + H+ [cytosol] + Nitrate [cytosol] + phosphate [cytosol]

806. nitrate transport in via proton symport, periplasmatic
   H+ [periplasm] + Nitrate [periplasm] → H+ [cytosol] + Nitrate [cytosol]

807. Nisoldipine (M5) Glucuronide diffusion extracellular to periplasm
   Nisoldipine (M5) Glucuronide [extracellular space] ⇌ Nisoldipine (M5) Glucuronide [periplasm]

808. Glucuronate transport in via proton symport Nisoldipine (M5) Glucuronide, periplasmatic
   H+ [periplasm] + Nisoldipine (M5) Glucuronide [periplasm] → H+ [cytosol] + Nisoldipine (M5) Glucuronide [cytosol]

809. beta-glucuronidase reaction product export Nisoldipine (M5), periplasmatic
   Nisoldipine (M5) [cytosol] → Nisoldipine (M5) [periplasm]

810. Nisoldipine (M5) diffusion extracellular to periplasm
   Nisoldipine (M5) [extracellular space] ⇌ Nisoldipine (M5) [periplasm]

811. Norverapamil Glucuronide diffusion extracellular to periplasm
   Norverapamil Glucuronide [extracellular space] ⇌ Norverapamil Glucuronide [periplasm]

812. Glucuronate transport in via proton symport Norverapamil Glucuronide, periplasmatic
   H+ [periplasm] + Norverapamil Glucuronide [periplasm] → H+ [cytosol] + Norverapamil Glucuronide [cytosol]

813. Norverapamil diffusion extracellular to periplasm
   Norverapamil [extracellular space] ⇌ Norverapamil [periplasm]

814. Nitrazepam, Benzalin, Neozepam diffusion extracellular to periplasm
   Nitrazepam, Benzalin, Neozepam [extracellular space] ⇌ Nitrazepam, Benzalin, Neozepam [periplasm]

815. N-Hydroxylated Phenacetin Glucuronide diffusion extracellular to periplasm
   N-Hydroxylated Phenacetin Glucuronide [extracellular space] ⇌ N-Hydroxylated Phenacetin Glucuronide [periplasm]

816. Glucuronate transport in via proton symport N-Hydroxylated Phenacetin Glucuronide, periplasmatic
   N-Hydroxylated Phenacetin Glucuronide [periplasm] + H+ [periplasm] → N-Hydroxylated Phenacetin Glucuronide [cytosol] + H+ [cytosol]

817. beta-glucuronidase reaction product export N-Hydroxylated Phenacetin, periplasmatic
   N-Hydroxylated Phenacetin [cytosol] → N-Hydroxylated Phenacetin [periplasm]

818. N-Hydroxylated Phenacetin diffusion extracellular to periplasm
   N-Hydroxylated Phenacetin [extracellular space] ⇌ N-Hydroxylated Phenacetin [periplasm]

819. O2 transport in via diffusion, periplasmatic
   O2 [periplasm] → O2 [cytosol]

820. O2 diffusion extracellular to periplasm
   O2 [extracellular space] ⇌ O2 [periplasm]

821. octadecanoate (n-C18:0) diffusion extracellular to periplasm
   octadecanoate (n-C18:0) [extracellular space] ⇌ octadecanoate (n-C18:0) [periplasm]

822. Octadecanoate transport via proton symport, periplasmatic
   H+ [periplasm] + octadecanoate (n-C18:0) [periplasm] → H+ [cytosol] + octadecanoate (n-C18:0) [cytosol]

823. O-Desmethylepigalantamine Glucuronide diffusion extracellular to periplasm
   O-Desmethylepigalantamine Glucuronide [extracellular space] ⇌ O-Desmethylepigalantamine Glucuronide [periplasm]

824. Glucuronate transport in via proton symport O-Desmethylepigalantamine Glucuronide, periplasmatic
   H+ [periplasm] + O-Desmethylepigalantamine Glucuronide [periplasm] → H+ [cytosol] + O-Desmethylepigalantamine Glucuronide [cytosol]

825. beta-glucuronidase reaction product export O-Desmethylepigalantamine, periplasmatic
   O-Desmethylepigalantamine [cytosol] → O-Desmethylepigalantamine [periplasm]

826. O-Desmethylepigalantamine diffusion extracellular to periplasm
   O-Desmethylepigalantamine [extracellular space] ⇌ O-Desmethylepigalantamine [periplasm]

827. O-Desmethylgalantamine Glucuronide diffusion extracellular to periplasm
   O-Desmethylgalantamine Glucuronide [extracellular space] ⇌ O-Desmethylgalantamine Glucuronide [periplasm]

828. Glucuronate transport in via proton symport O-Desmethylgalantamine Glucuronide, periplasmatic
   H+ [periplasm] + O-Desmethylgalantamine Glucuronide [periplasm] → H+ [cytosol] + O-Desmethylgalantamine Glucuronide [cytosol]

829. beta-glucuronidase reaction product export O-Desmethylgalantamine, periplasmatic
   O-Desmethylgalantamine [cytosol] → O-Desmethylgalantamine [periplasm]

830. O-Desmethylgalantamine diffusion extracellular to periplasm
   O-Desmethylgalantamine [extracellular space] ⇌ O-Desmethylgalantamine [periplasm]

831. Etravarine Monohydroxylated Glucuronide (M7) diffusion extracellular to periplasm
   Etravarine Monohydroxylated Glucuronide (M7) [extracellular space] ⇌ Etravarine Monohydroxylated Glucuronide (M7) [periplasm]

832. Glucuronate transport in via proton symport Etravarine Monohydroxylated Glucuronide (M7), periplasmatic
   H+ [periplasm] + Etravarine Monohydroxylated Glucuronide (M7) [periplasm] → H+ [cytosol] + Etravarine Monohydroxylated Glucuronide (M7) [cytosol]

833. beta-glucuronidase reaction product export Etravarine Monohydroxylated (M1  M2  M3), periplasmatic
   Etravarine Monohydroxylated (M1, M2, M3) [cytosol] → Etravarine Monohydroxylated (M1, M2, M3) [periplasm]

834. Etravarine Monohydroxylated (M1, M2, M3) diffusion extracellular to periplasm
   Etravarine Monohydroxylated (M1, M2, M3) [extracellular space] ⇌ Etravarine Monohydroxylated (M1, M2, M3) [periplasm]

835. Phenobarbital O-Glucuronide diffusion extracellular to periplasm
   Phenobarbital O-Glucuronide [extracellular space] ⇌ Phenobarbital O-Glucuronide [periplasm]

836. Glucuronate transport in via proton symport Phenobarbital O-Glucuronide, periplasmatic
   H+ [periplasm] + Phenobarbital O-Glucuronide [periplasm] → H+ [cytosol] + Phenobarbital O-Glucuronide [cytosol]

837. beta-glucuronidase reaction product export P-Hydroxyphenobarbital, periplasmatic
   P-Hydroxyphenobarbital [cytosol] → P-Hydroxyphenobarbital [periplasm]

838. P-Hydroxyphenobarbital diffusion extracellular to periplasm
   P-Hydroxyphenobarbital [extracellular space] ⇌ P-Hydroxyphenobarbital [periplasm]

839. Oxalate secretion by diffusion, periplasmatic
   oxalate(2-) [cytosol] → oxalate(2-) [periplasm]

840. oxalate(2-) diffusion extracellular to periplasm
   oxalate(2-) [extracellular space] ⇌ oxalate(2-) [periplasm]

841. phenylacetate diffusion extracellular to periplasm
   phenylacetate [extracellular space] ⇌ phenylacetate [periplasm]

842. phenylacetate transport in via proton symporter, periplasmatic
   H+ [periplasm] + phenylacetate [periplasm] ⇌ H+ [cytosol] + phenylacetate [cytosol]

843. Lead diffusion extracellular to periplasm
   Lead [extracellular space] ⇌ Lead [periplasm]

844. Lead (Pb+2) ABC transporter, periplasmatic
   ATP [cytosol] + H2O [cytosol] + Lead [cytosol] → ADP [cytosol] + H+ [cytosol] + Lead [periplasm] + phosphate [cytosol]

845. p-Cresol diffusion extracellular to periplasm
   p-Cresol [extracellular space] ⇌ p-Cresol [periplasm]

846. p-cresol transport via proton symport, periplasmatic
   H+ [periplasm] + p-Cresol [periplasm] ⇌ H+ [cytosol] + p-Cresol [cytosol]

847. Protoheme diffusion extracellular to periplasm
   Protoheme [extracellular space] ⇌ Protoheme [periplasm]

848. Heme transport via ABC system, periplasmatic
   ATP [cytosol] + H2O [cytosol] + Protoheme [periplasm] → ADP [cytosol] + H+ [cytosol] + Protoheme [cytosol] + phosphate [cytosol]

849. L-phenylalanine diffusion extracellular to periplasm
   L-phenylalanine [extracellular space] ⇌ L-phenylalanine [periplasm]

850. L-phenylalanine transport via proton symport, periplasmatic
   H+ [periplasm] + L-phenylalanine [periplasm] → H+ [cytosol] + L-phenylalanine [cytosol]

851. Transport of L-Phenylalanine  via Diffusion, periplasmatic
   L-phenylalanine [periplasm] ⇌ L-phenylalanine [cytosol]

852. 3-(3-Hydroxyphenyl)Propionate Glucuronide diffusion extracellular to periplasm
   3-(3-Hydroxyphenyl)Propionate Glucuronide [extracellular space] ⇌ 3-(3-Hydroxyphenyl)Propionate Glucuronide [periplasm]

853. Glucuronate transport in via proton symport 3-(3-Hydroxyphenyl)Propionate Glucuronide, periplasmatic
   H+ [periplasm] + 3-(3-Hydroxyphenyl)Propionate Glucuronide [periplasm] → H+ [cytosol] + 3-(3-Hydroxyphenyl)Propionate Glucuronide [cytosol]

854. beta-glucuronidase reaction product export 3-(3-hydroxyphenyl)propionate, periplasmatic
   p-hydroxyphenylpropionic acid [cytosol] → p-hydroxyphenylpropionic acid [periplasm]

855. p-hydroxyphenylpropionic acid diffusion extracellular to periplasm
   p-hydroxyphenylpropionic acid [extracellular space] ⇌ p-hydroxyphenylpropionic acid [periplasm]

856. Phenacetin Glucuronide diffusion extracellular to periplasm
   Phenacetin Glucuronide [extracellular space] ⇌ Phenacetin Glucuronide [periplasm]

857. Glucuronate transport in via proton symport Phenacetin Glucuronide, periplasmatic
   H+ [periplasm] + Phenacetin Glucuronide [periplasm] → H+ [cytosol] + Phenacetin Glucuronide [cytosol]

858. Pimelate diffusion extracellular to periplasm
   Pimelate [extracellular space] ⇌ Pimelate [periplasm]

859. pimelate transport via diffusion, reversible, periplasmatic
   Pimelate [periplasm] ⇌ Pimelate [cytosol]

860. phosphate transport via ABC system, periplasmatic
   ATP [cytosol] + H2O [cytosol] + phosphate [periplasm] → ADP [cytosol] + H+ [cytosol] + 2 phosphate [cytosol]

861. PIt6b irreversible, periplasmatic
   H+ [periplasm] + phosphate [periplasm] → H+ [cytosol] + phosphate [cytosol]

862. PIt7ir, periplasmatic
   3 Sodium [periplasm] + phosphate [periplasm] → 3 Sodium [cytosol] + phosphate [cytosol]

863. hydrogenphosphate diffusion extracellular to periplasm
   phosphate [extracellular space] ⇌ phosphate [periplasm]

864. (R)-Pantothenate diffusion extracellular to periplasm
   (R)-Pantothenate [extracellular space] ⇌ (R)-Pantothenate [periplasm]

865. Pantothenate sodium symporter, periplasmatic
   Sodium [periplasm] + (R)-Pantothenate [periplasm] → Sodium [cytosol] + (R)-Pantothenate [cytosol]

866. Propionate transport via proton symport reversible, periplasmatic
   H+ [cytosol] + Propionate [cytosol] ⇌ H+ [periplasm] + Propionate [periplasm]

867. propionate diffusion extracellular to periplasm
   Propionate [extracellular space] ⇌ Propionate [periplasm]

868. Diphosphate exporter, periplasmatic
   Diphosphate [cytosol] → Diphosphate [periplasm]

869. Diphosphate diffusion extracellular to periplasm
   Diphosphate [extracellular space] ⇌ Diphosphate [periplasm]

870. Phenylpropanoate diffusion extracellular to periplasm
   Phenylpropanoate [extracellular space] ⇌ Phenylpropanoate [periplasm]

871. 3-phenylpropionate transport via proton symport, reversible, periplasmatic
   H+ [periplasm] + Phenylpropanoate [periplasm] ⇌ H+ [cytosol] + Phenylpropanoate [cytosol]

872. Probenecid Acyl Beta-D-Glucuronide diffusion extracellular to periplasm
   Probenecid Acyl Beta-D-Glucuronide [extracellular space] ⇌ Probenecid Acyl Beta-D-Glucuronide [periplasm]

873. Glucuronate transport in via proton symport Probenecid Acyl Beta-D-Glucuronide, periplasmatic
   H+ [periplasm] + Probenecid Acyl Beta-D-Glucuronide [periplasm] → H+ [cytosol] + Probenecid Acyl Beta-D-Glucuronide [cytosol]

874. beta-glucuronidase reaction product export Probenecid, periplasmatic
   Probenecid [cytosol] → Probenecid [periplasm]

875. Probenecid diffusion extracellular to periplasm
   Probenecid [extracellular space] ⇌ Probenecid [periplasm]

876. Prontosil Glucuronide diffusion extracellular to periplasm
   Prontosil Glucuronide [extracellular space] ⇌ Prontosil Glucuronide [periplasm]

877. Glucuronate transport in via proton symport Prontosil Glucuronide, periplasmatic
   H+ [periplasm] + Prontosil Glucuronide [periplasm] → H+ [cytosol] + Prontosil Glucuronide [cytosol]

878. beta-glucuronidase reaction product export Prontosil, periplasmatic
   Prontosil [cytosol] → Prontosil [periplasm]

879. Prontosil diffusion extracellular to periplasm
   Prontosil [extracellular space] ⇌ Prontosil [periplasm]

880. Propranolol Glucuronide diffusion extracellular to periplasm
   Propranolol Glucuronide [extracellular space] ⇌ Propranolol Glucuronide [periplasm]

881. Glucuronate transport in via proton symport Propranolol Glucuronide, periplasmatic
   H+ [periplasm] + Propranolol Glucuronide [periplasm] → H+ [cytosol] + Propranolol Glucuronide [cytosol]

882. beta-glucuronidase reaction product export Propranolol, periplasmatic
   Propranolol [cytosol] → Propranolol [periplasm]

883. Propranolol diffusion extracellular to periplasm
   Propranolol [extracellular space] ⇌ Propranolol [periplasm]

884. L-proline diffusion extracellular to periplasm
   L-proline [extracellular space] ⇌ L-proline [periplasm]

885. Transport of Proline via Pat4, periplasmatic
   L-proline [periplasm] ⇌ L-proline [cytosol]

886. L-proline transport via ABC system, periplasmatic
   ATP [cytosol] + H2O [cytosol] + L-proline [periplasm] → ADP [cytosol] + H+ [cytosol] + phosphate [cytosol] + L-proline [cytosol]

887. L proline transport in via proton symport, periplasmatic
   H+ [periplasm] + L-proline [periplasm] → H+ [cytosol] + L-proline [cytosol]

888. Na+/Proline-L Symporter, periplasmatic
   Sodium [periplasm] + L-proline [periplasm] → Sodium [cytosol] + L-proline [cytosol]

889. Paroxetine Mii Glucuronide diffusion extracellular to periplasm
   Paroxetine Mii Glucuronide [extracellular space] ⇌ Paroxetine Mii Glucuronide [periplasm]

890. Glucuronate transport in via proton symport Paroxetine Mii Glucuronide, periplasmatic
   H+ [periplasm] + Paroxetine Mii Glucuronide [periplasm] → H+ [cytosol] + Paroxetine Mii Glucuronide [cytosol]

891. beta-glucuronidase reaction product export Paroxetine Mii, periplasmatic
   Paroxetine Mii [cytosol] → Paroxetine Mii [periplasm]

892. Paroxetine Mii diffusion extracellular to periplasm
   Paroxetine Mii [extracellular space] ⇌ Paroxetine Mii [periplasm]

893. Paroxetine Mi Glucuronide diffusion extracellular to periplasm
   Paroxetine Mi Glucuronide [extracellular space] ⇌ Paroxetine Mi Glucuronide [periplasm]

894. Glucuronate transport in via proton symport Paroxetine Mi Glucuronide, periplasmatic
   H+ [periplasm] + Paroxetine Mi Glucuronide [periplasm] → H+ [cytosol] + Paroxetine Mi Glucuronide [cytosol]

895. beta-glucuronidase reaction product export Paroxetine Mi, periplasmatic
   Paroxetine Mi [cytosol] → Paroxetine Mi [periplasm]

896. Paroxetine Mi diffusion extracellular to periplasm
   Paroxetine Mi [extracellular space] ⇌ Paroxetine Mi [periplasm]

897. pitavastatin-glucuronide diffusion extracellular to periplasm
   pitavastatin-glucuronide [extracellular space] ⇌ pitavastatin-glucuronide [periplasm]

898. Glucuronate transport in via proton symport pitavastatin-glucuronide, periplasmatic
   H+ [periplasm] + pitavastatin-glucuronide [periplasm] → H+ [cytosol] + pitavastatin-glucuronide [cytosol]

899. beta-glucuronidase reaction product export pitavastatin, periplasmatic
   pitavastatin [cytosol] → pitavastatin [periplasm]

900. pitavastatin diffusion extracellular to periplasm
   pitavastatin [extracellular space] ⇌ pitavastatin [periplasm]

901. pravastatin glucuronide diffusion extracellular to periplasm
   pravastatin glucuronide [extracellular space] ⇌ pravastatin glucuronide [periplasm]

902. Glucuronate transport in via proton symport pravastatin glucuronide, periplasmatic
   H+ [periplasm] + pravastatin glucuronide [periplasm] → H+ [cytosol] + pravastatin glucuronide [cytosol]

903. beta-glucuronidase reaction product export pravastatin, periplasmatic
   pravastatin [cytosol] → pravastatin [periplasm]

904. pravastatin diffusion extracellular to periplasm
   pravastatin [extracellular space] ⇌ pravastatin [periplasm]

905. Pyridoxamine diffusion extracellular to periplasm
   Pyridoxamine [extracellular space] ⇌ Pyridoxamine [periplasm]

906. Pyridoxamine transport via ECF transporter, periplasmatic
   ATP [cytosol] + H2O [cytosol] + Pyridoxamine [periplasm] → ADP [cytosol] + H+ [cytosol] + phosphate [cytosol] + Pyridoxamine [cytosol]

907. Pyridoxine diffusion extracellular to periplasm
   Pyridoxine [extracellular space] ⇌ Pyridoxine [periplasm]

908. Pyridoxine transport via ECF transporter, periplasmatic
   ATP [cytosol] + H2O [cytosol] + Pyridoxine [periplasm] → ADP [cytosol] + H+ [cytosol] + phosphate [cytosol] + Pyridoxine [cytosol]

909. Pyridoxal diffusion extracellular to periplasm
   Pyridoxal [extracellular space] ⇌ Pyridoxal [periplasm]

910. Pyridoxal transport via ECF transporter, periplasmatic
   ATP [cytosol] + H2O [cytosol] + Pyridoxal [periplasm] → ADP [cytosol] + H+ [cytosol] + phosphate [cytosol] + Pyridoxal [cytosol]

911. Lactam N-Glucuronide Of R406 diffusion extracellular to periplasm
   Lactam N-Glucuronide Of R406 [extracellular space] ⇌ Lactam N-Glucuronide Of R406 [periplasm]

912. Glucuronate transport in via proton symport Lactam N-Glucuronide Of R406, periplasmatic
   H+ [periplasm] + Lactam N-Glucuronide Of R406 [periplasm] → H+ [cytosol] + Lactam N-Glucuronide Of R406 [cytosol]

913. beta-glucuronidase reaction product export R406, periplasmatic
   R406 [cytosol] → R406 [periplasm]

914. R406 diffusion extracellular to periplasm
   R406 [extracellular space] ⇌ R406 [periplasm]

915. Glucuronide R529 diffusion extracellular to periplasm
   Glucuronide R529 [extracellular space] ⇌ Glucuronide R529 [periplasm]

916. Glucuronate transport in via proton symport Glucuronide R529, periplasmatic
   H+ [periplasm] + Glucuronide R529 [periplasm] → H+ [cytosol] + Glucuronide R529 [cytosol]

917. beta-glucuronidase reaction product export R529, periplasmatic
   R529 [cytosol] → R529 [periplasm]

918. R529 diffusion extracellular to periplasm
   R529 [extracellular space] ⇌ R529 [periplasm]

919. R788 (Fostamatinib) diffusion extracellular to periplasm
   R788 (Fostamatinib) [extracellular space] ⇌ R788 (Fostamatinib) [periplasm]

920. regorafenib-N-?î?Ö-glucuronide diffusion extracellular to periplasm
   regorafenib-N-ß-glucuronide [extracellular space] ⇌ regorafenib-N-ß-glucuronide [periplasm]

921. Glucuronate transport in via proton symport regorafenib-glucuronide, periplasmatic
   H+ [periplasm] + regorafenib-N-ß-glucuronide [periplasm] → H+ [cytosol] + regorafenib-N-ß-glucuronide [cytosol]

922. beta-glucuronidase reaction product export regorafenib, periplasmatic
   Regorafenib [cytosol] → Regorafenib [periplasm]

923. Regorafenib diffusion extracellular to periplasm
   Regorafenib [extracellular space] ⇌ Regorafenib [periplasm]

924. Repaglinide Acyl-Beta-D-Glucuronide diffusion extracellular to periplasm
   Repaglinide Acyl-Beta-D-Glucuronide [extracellular space] ⇌ Repaglinide Acyl-Beta-D-Glucuronide [periplasm]

925. Glucuronate transport in via proton symport Repaglinide Acyl-Beta-D-Glucuronide, periplasmatic
   H+ [periplasm] + Repaglinide Acyl-Beta-D-Glucuronide [periplasm] → H+ [cytosol] + Repaglinide Acyl-Beta-D-Glucuronide [cytosol]

926. beta-glucuronidase reaction product export Repaglinide, periplasmatic
   Repaglinide [cytosol] → Repaglinide [periplasm]

927. Repaglinide diffusion extracellular to periplasm
   Repaglinide [extracellular space] ⇌ Repaglinide [periplasm]

928. Riboflavin diffusion extracellular to periplasm
   Riboflavin [extracellular space] ⇌ Riboflavin [periplasm]

929. riboflavin transport in via proton symport reversible, periplasmatic
   H+ [periplasm] + Riboflavin [periplasm] ⇌ H+ [cytosol] + Riboflavin [cytosol]

930. D-ribose diffusion extracellular to periplasm
   D-ribose [extracellular space] ⇌ D-ribose [periplasm]

931. D-ribose transport via ABC system, periplasmatic, EC 3.6.3.17
   ATP [cytosol] + H2O [cytosol] + D-ribose [periplasm] → ADP [cytosol] + H+ [cytosol] + phosphate [cytosol] + D-ribose [cytosol]

932. D-ribose transport out via ABC system, periplasmatic
   ATP [cytosol] + H2O [cytosol] + D-ribose [cytosol] → ADP [cytosol] + H+ [cytosol] + phosphate [cytosol] + D-ribose [periplasm]

933. L-Rhamnose diffusion extracellular to periplasm
   L-Rhamnose [extracellular space] ⇌ L-Rhamnose [periplasm]

934. L-rhamnose transport via proton symport, periplasmatic
   H+ [periplasm] + L-Rhamnose [periplasm] ⇌ H+ [cytosol] + L-Rhamnose [cytosol]

935. SKF 104557 Carbamyl Glucuronide diffusion extracellular to periplasm
   SKF 104557 Carbamyl Glucuronide [extracellular space] ⇌ SKF 104557 Carbamyl Glucuronide [periplasm]

Subsystem: Transport, periplasmatic